Toluene degradation in Leifsonia xyli subsp. xyli (strain CTCB07)
Subsystem of Path2Models BMID000000141773, a genome-scale metabolic model of Leifsonia xyli subsp. xyli (strain CTCB07). It holds 1 reaction and 1 gene.
The model assigns no subsystems; reactions are grouped by the KEGG pathway of their KEGG reaction, so a group may be only a fragment of its pathway. Arrows are two-way because the pipeline did not curate directions.

reaction | equation | compartment | EC | gene rule | PMID
toluene,NADH:oxygen oxidoreductase (1,2-hydroxylating) | H(+) + NADH(2-) + dioxygen + toluene <-> toluene-cis-1,2-dihydrodiol + NAD(+) | intracellular | 1.14.12.11 | Lxx11670 | -